Pathway: Oxidative phosphorylation - Helicobacter pylori 35A
KEGG pathway hpo00190
Organism: Helicobacter pylori 35A (Prokaryotes > Bacteria > Campylobacterota > Helicobacter)
Derived from the reference map by orthology, which does not show that the pathway is active here.
Class: Metabolism > Energy metabolism

Reactions
Succinate + Quinone => Fumarate + Hydroquinone. Quinone + Succinate <=> Hydroquinone + Fumarate (R02164, EC 1.3.5.1). Catalysed by succinate dehydrogenase flavoprotein subunit: HMPREF4655_20432; succinate dehydrogenase iron-sulfur subunit: HMPREF4655_20431; succinate dehydrogenase subunit C: HMPREF4655_20433.
Ubiquinone + NADH + H+ => Ubiquinol + NAD+. Ubiquinone + NADH + H+ + 4 H+ <=> Ubiquinol + NAD+ + 4 H+ (R11945, EC 7.1.1.2). Catalysed by NADH-quinone oxidoreductase subunit A: HMPREF4655_21452; NADH-quinone oxidoreductase subunit B: HMPREF4655_21453; NADH-quinone oxidoreductase subunit C: nuoC (HMPREF4655_21454); NADH-quinone oxidoreductase subunit D: nuoD (HMPREF4655_21455); NADH-quinone oxidoreductase subunit E: HMPREF4655_21456; NADH-quinone oxidoreductase subunit F: HMPREF4655_21457; NADH-quinone oxidoreductase subunit G: HMPREF4655_21458; NADH-quinone oxidoreductase subunit H: HMPREF4655_21459; NADH-quinone oxidoreductase subunit I: HMPREF4655_21460; NADH-quinone oxidoreductase subunit J: HMPREF4655_21461; NADH-quinone oxidoreductase subunit K: HMPREF4655_21462; NADH-quinone oxidoreductase subunit L: HMPREF4655_21463; NADH-quinone oxidoreductase subunit M: HMPREF4655_21464; NADH-quinone oxidoreductase subunit N: HMPREF4655_21465.

Other genes on the map
petA (HMPREF4655_20171): ubiquinol-cytochrome c reductase, iron-sulfur subunit [K00411; EC 7.1.1.8]
HMPREF4655_20172: Cytochrome b(C-terminal)/b6/petD [K00412]
HMPREF4655_20173: cytochrome C [K00413]
ccoN (HMPREF4655_20387): cytochrome c oxidase, cbb3-type, subunit I [K00404; EC 7.1.1.9]
ccoO (HMPREF4655_20388): cytochrome c oxidase, cbb3-type, subunit II [K00405]
HMPREF4655_20389: cytochrome c oxidase, cbb3-type, CcoQ subunit [K00407]
ccoP (HMPREF4655_20390): cytochrome c oxidase, cbb3-type, subunit III [K00406]
HMPREF4655_21418: cytochrome C-553 [K08738]
atpA (HMPREF4655_21323): ATP synthase F1, alpha subunit [K02111; EC 7.1.2.2, 7.2.2.1]
atpD (HMPREF4655_21321): ATP synthase F1, beta subunit [K02112; EC 7.1.2.2, 7.2.2.1]
atpG (HMPREF4655_21322): ATP synthase F1, gamma subunit [K02115]
atpC (HMPREF4655_21320): ATP synthase F1, epsilon subunit [K02114]
atpB (HMPREF4655_20767): ATP synthase F0, A subunit [K02108]
HMPREF4655_21325: ATP synthase F0, B subunit [K02109]
HMPREF4655_21326: F0F1 ATP synthase subunit B' [K02109]
atpE (HMPREF4655_21402): ATP synthase F0, C subunit [K02110]
ppa (HMPREF4655_20979): inorganic diphosphatase [K01507; EC 3.6.1.1]
ppk1 (HMPREF4655_20681): polyphosphate kinase 1 [K00937; EC 2.7.4.1]

Modules complete in this genome
Cytochrome c oxidase, cbb3-type (M00156)
NADH:quinone oxidoreductase, prokaryotes (M00144)
Cytochrome bc1 complex respiratory unit (M00151)
F-type ATPase, prokaryotes and chloroplasts (M00157)
